One subsystem of AGORA2 Escherichia coli O127 H6 str E2348 69, a genome-scale metabolic model of Escherichia coli O127 H6 str E2348 69, version 2.01: 3 reactions and 2 genes.

1. 6, 7-Dihydropteridine Reductase, EC 1.5.1.34
   6,7-dihydrobiopterin + H+ + NADH → NAD+ + 5,6,7,8-tetrahydrobiopterin  (cytosol)
   Genes: E2348C_RS02515
   MetaNetX MNXR97436

2. GTP Cyclohydrolase I, EC 3.5.4.16
   GTP + H2O → 7,8-dihydroneopterin 3-triphosphate(4-) + Formate + H+  (cytosol)
   Genes: 574521.7.2351_1.peg
   Rhea 17476; KEGG R00424; MetaNetX MNXR100453

3. NADPH:6, 7-Dihydropteridine Oxidoreductase Ec:1.5.1.34
   6,7-dihydrobiopterin + H+ + NADPH → NADP+ + 5,6,7,8-tetrahydrobiopterin  (cytosol)
   Genes: E2348C_RS02515
   MetaNetX MNXR105334

Genes: E2348C_RS02515, 574521.7.2351_1.peg

Subsystem: Tetrahydrobiopterin metabolism